# Biosynthesis of nucleotide sugars - Pseudomonas khavaziana
KEGG pathway pkv01250
Organism: Pseudomonas khavaziana (Prokaryotes > Bacteria > other Gammaproteobacteria > Pseudomonas)
The steps and any description are KEGG's general ones. This genome's genes are matched to them by orthology.
Only part of this genome's gene assignments is listed here.
Class: Pathway map

[UDP-MurNAc biosynthesis, Fru-6P => UDP-MurNAc (module M00995, complete in this genome)]
Step 1: D-Fructose 6-phosphate => D-Glucosamine 6-phosphate. Reaction R00768.
Step 2: D-Glucosamine 6-phosphate => alpha-D-Glucosamine 1-phosphate. alpha-D-Glucosamine 1-phosphate <=> D-Glucosamine 6-phosphate (R02060, EC 5.4.2.10). Catalysed by phosphoglucosamine mutase: glmM (QYQ93_24760).
Step 3: alpha-D-Glucosamine 1-phosphate => N-Acetyl-alpha-D-glucosamine 1-phosphate. Acetyl-CoA + alpha-D-Glucosamine 1-phosphate <=> CoA + N-Acetyl-alpha-D-glucosamine 1-phosphate (R05332, EC 2.3.1.157). Catalysed by bifunctional UDP-N-acetylglucosamine pyrophosphorylase / glucosamine-1-phosphate N-acetyltransferase: glmU (QYQ93_00775).
Step 4: N-Acetyl-alpha-D-glucosamine 1-phosphate => UDP-N-acetyl-alpha-D-glucosamine. UTP + N-Acetyl-alpha-D-glucosamine 1-phosphate <=> Diphosphate + UDP-N-acetyl-alpha-D-glucosamine (R00416, EC 2.7.7.23). Catalysed by bifunctional UDP-N-acetylglucosamine pyrophosphorylase / glucosamine-1-phosphate N-acetyltransferase: glmU.
Step 5: UDP-N-acetyl-alpha-D-glucosamine => UDP-N-acetyl-3-(1-carboxyvinyl)-D-glucosamine. Phosphoenolpyruvate + UDP-N-acetyl-alpha-D-glucosamine <=> UDP-N-acetyl-3-(1-carboxyvinyl)-D-glucosamine + Orthophosphate (R00660, EC 2.5.1.7). Catalysed by UDP-N-acetylglucosamine 1-carboxyvinyltransferase: murA (QYQ93_05430).
Step 6: UDP-N-acetyl-3-(1-carboxyvinyl)-D-glucosamine => UDP-N-acetylmuramate. UDP-N-acetylmuramate + NAD+ <=> UDP-N-acetyl-3-(1-carboxyvinyl)-D-glucosamine + NADH + H+ (R03191, EC 1.3.1.98). Catalysed by UDP-N-acetylmuramate dehydrogenase: murB (QYQ93_17465). Alternatively: UDP-N-acetylmuramate + NADP+ <=> UDP-N-acetyl-3-(1-carboxyvinyl)-D-glucosamine + NADPH + H+ (R03192, EC 1.3.1.98). Catalysed by UDP-N-acetylmuramate dehydrogenase: murB.

[dTDP-L-Rha biosynthesis, Glc-1P => dTDP-L-Rha (module M00793, complete in this genome)]
Step 1: D-Glucose 1-phosphate => dTDP-glucose. dTTP + D-Glucose 1-phosphate <=> Diphosphate + dTDP-glucose (R02328, EC 2.7.7.24). Catalysed by glucose-1-phosphate thymidylyltransferase: rfbA (QYQ93_02375).
Step 2: dTDP-glucose => dTDP-4-oxo-6-deoxy-D-glucose. dTDP-glucose <=> dTDP-4-oxo-6-deoxy-D-glucose + H2O (R06513, EC 4.2.1.46). Catalysed by dTDP-glucose 4,6-dehydratase: rfbB (QYQ93_02380).
Step 3: dTDP-4-oxo-6-deoxy-D-glucose <=> dTDP-4-dehydro-beta-L-rhamnose (R06514, EC 5.1.3.13). Catalysed by dTDP-4-dehydrorhamnose 3,5-epimerase: rfbC (QYQ93_02370).
Step 4: dTDP-4-dehydro-beta-L-rhamnose => dTDP-L-rhamnose. Reaction R02777.

[CMP-KDO biosynthesis, ribulose-5P => CMP-KDO (module M00063, complete in this genome)]
Step 1: D-Ribulose 5-phosphate => D-Arabinose 5-phosphate. Reaction R01530.
Step 2: D-Arabinose 5-phosphate => 3-Deoxy-D-manno-octulosonate 8-phosphate. 3-Deoxy-D-manno-octulosonate 8-phosphate + Orthophosphate <=> Phosphoenolpyruvate + D-Arabinose 5-phosphate + H2O (R03254, EC 2.5.1.55). Catalysed by 2-dehydro-3-deoxyphosphooctonate aldolase (KDO 8-P synthase): kdsA (QYQ93_07400).
Step 3: 3-Deoxy-D-manno-octulosonate 8-phosphate => 3-Deoxy-D-manno-octulosonate. Reaction R03350.
Step 4: 3-Deoxy-D-manno-octulosonate => CMP-3-deoxy-D-manno-octulosonate. CTP + 3-Deoxy-D-manno-octulosonate <=> Diphosphate + CMP-3-deoxy-D-manno-octulosonate (R03351, EC 2.7.7.38). Catalysed by 3-deoxy-manno-octulosonate cytidylyltransferase (CMP-KDO synthetase): kdsB (QYQ93_17475).

[UDP-Glc biosynthesis, Glc => UDP-Glc (module M00549, complete in this genome)]
Step 1: alpha-D-Glucose => alpha-D-Glucose 6-phosphate. Reaction R01786 or R02189.
Step 2: alpha-D-Glucose 6-phosphate => D-Glucose 1-phosphate. D-Glucose 1-phosphate <=> alpha-D-Glucose 6-phosphate (R00959, EC 5.4.2.2). Catalysed by phosphoglucomutase: pgm (QYQ93_14300).
Step 3: D-Glucose 1-phosphate => UDP-glucose. UTP + D-Glucose 1-phosphate <=> Diphosphate + UDP-glucose (R00289, EC 2.7.7.9). Catalysed by UTP--glucose-1-phosphate uridylyltransferase: galU (QYQ93_15065).

[ADP-LDmanHep biosynthesis, sedoheptulose-7P => ADP-LDmanHep (module M00064, partly present)]
Step 1: Sedoheptulose 7-phosphate <=> D-glycero-beta-D-manno-Heptose 7-phosphate (R05645, EC 5.3.1.28). Catalysed by D-sedoheptulose 7-phosphate isomerase: QYQ93_05600.
Step 2: D-glycero-beta-D-manno-Heptose 7-phosphate => D-glycero-beta-D-manno-Heptose 1,7-bisphosphate. ATP + D-glycero-beta-D-manno-Heptose 7-phosphate <=> ADP + D-glycero-beta-D-manno-Heptose 1,7-bisphosphate (R05646, EC 2.7.1.167). Catalysed by D-beta-D-heptose 7-phosphate kinase / D-beta-D-heptose 1-phosphate adenosyltransferase: hldE (QYQ93_03290).
Step 3: D-glycero-beta-D-manno-Heptose 1,7-bisphosphate => D-glycero-beta-D-manno-Heptose 1-phosphate. D-glycero-beta-D-manno-Heptose 1,7-bisphosphate + H2O <=> D-glycero-beta-D-manno-Heptose 1-phosphate + Orthophosphate (R05647, EC 3.1.3.82). Catalysed by D-glycero-D-manno-heptose 1,7-bisphosphate phosphatase: gmhB (QYQ93_00975).
Step 4: D-glycero-beta-D-manno-Heptose 1-phosphate => ADP-D-glycero-beta-D-manno-heptose. ATP + D-glycero-beta-D-manno-Heptose 1-phosphate <=> Diphosphate + ADP-D-glycero-beta-D-manno-heptose (R05644, EC 2.7.7.70). Catalysed by D-beta-D-heptose 7-phosphate kinase / D-beta-D-heptose 1-phosphate adenosyltransferase: hldE.
Step 5: ADP-D-glycero-beta-D-manno-heptose => ADP-L-glycero-beta-D-manno-heptose. Reaction R05176.

[GDP-DDmanHep biosynthesis, sedoheptulose-7P => GDP-DDmanHep (module M01028, partly present)]
Step 1: Sedoheptulose 7-phosphate <=> D-glycero-alpha-D-manno-Heptose 7-phosphate (R09769, EC 5.3.1.28). Catalysed by D-sedoheptulose 7-phosphate isomerase: QYQ93_05600.
Step 2: D-glycero-alpha-D-manno-Heptose 7-phosphate => D-glycero-alpha-D-manno-Heptose 1,7-bisphosphate. Reaction R09770.
Step 3: D-glycero-alpha-D-manno-Heptose 1,7-bisphosphate => D-glycero-alpha-D-manno-Heptose 1-phosphate. D-glycero-alpha-D-manno-Heptose 1,7-bisphosphate + H2O <=> D-glycero-alpha-D-manno-Heptose 1-phosphate + Orthophosphate (R09771, EC 3.1.3.83). Catalysed by D-glycero-D-manno-heptose 1,7-bisphosphate phosphatase: gmhB.
Step 4: D-glycero-alpha-D-manno-Heptose 1-phosphate => GDP-D-glycero-alpha-D-manno-heptose. Reaction R09772.

[UDP-GalNAcA biosynthesis, UDP-GlcNAc => UDP-GalNAcA (module M01036, partly present)]
Step 1: UDP-N-acetyl-alpha-D-glucosamine => UDP-N-acetyl-2-amino-2-deoxy-D-glucuronate. UDP-N-acetyl-alpha-D-glucosamine + 2 NAD+ + H2O <=> UDP-N-acetyl-2-amino-2-deoxy-D-glucuronate + 2 NADH + 2 H+ (R00421, EC 1.1.1.136). Catalysed by UDP-N-acetyl-D-glucosamine/UDP-N-acetyl-D-galactosamine dehydrogenase: tviB (QYQ93_09130).
Step 2: UDP-N-acetyl-2-amino-2-deoxy-D-glucuronate <=> UDP-N-acetyl-D-galactosaminuronic acid. Reaction R08706.
Step 3: From the substrate of step 1: UDP-N-acetyl-alpha-D-glucosamine <=> UDP-N-acetyl-D-galactosamine. Reaction R00418.
Step 4: UDP-N-acetyl-D-galactosamine => UDP-N-acetyl-D-galactosaminuronic acid. UDP-N-acetyl-D-galactosamine + 2 NAD+ + H2O <=> UDP-N-acetyl-D-galactosaminuronic acid + 2 NADH + 2 H+ (R06894, EC 1.1.1.-). Catalysed by UDP-N-acetyl-D-glucosamine/UDP-N-acetyl-D-galactosamine dehydrogenase: tviB.

[Further reactions]
  N-Acetylmuramic acid 6-phosphate => N-Acetylmuramate. N-Acetylmuramic acid 6-phosphate + H2O <=> N-Acetylmuramate + Orthophosphate (R11785, EC 3.1.3.105). Catalysed by N-acetyl-D-muramate 6-phosphate phosphatase: mupP (QYQ93_09055).
  alpha-D-Glucose 6-phosphate <=> D-Fructose 6-phosphate (R13199, EC 5.3.1.9). Catalysed by glucose-6-phosphate isomerase: pgi (QYQ93_24675).

[Modules complete in this genome]
  CMP-KDO biosynthesis, ribulose-5P => CMP-KDO (M00063)
  UDP-Glc biosynthesis, Glc => UDP-Glc (M00549)
  dTDP-L-Rha biosynthesis, Glc-1P => dTDP-L-Rha (M00793)
  UDP-GlcNAc biosynthesis, prokaryotes, Fru-6P => UDP-GlcNAc (M00909)
  UDP-MurNAc biosynthesis, Fru-6P => UDP-MurNAc (M00995)
  UDP-MurNAc biosynthesis, anhMurNAc => UDP-MurNAc (M00996)
